One subsystem of AGORA2 Salmonella enterica subsp enterica serovar Agona str 15 H 03, a genome-scale metabolic model of Salmonella enterica subsp enterica serovar Agona str 15 H 03, version 2.01: 3 reactions and 3 genes.

- ATP + Dimethylallyl diphosphate + H+ <=> Isopentenyladenosine-5-triphosphate + Diphosphate in the cytosol. 2-Isopentenyl-diphosphate:ATP delta2-isopentenyltransferase, encoded by SA15_RS14330 or WP_000764711.1.
- O-Acetyl-L-serine + trans-Zeatin <=> Acetate + H+ + Lupinate in the cytosol. O-Acetyl-L-serine acetate-lyase (adding N6-substituted adenine), encoded by WP_001109234.1.
- ADP + Dimethylallyl diphosphate + H+ <=> Isopnetenyladenosine-5-diphosphate + Diphosphate in the cytosol. 2-Isopentenyl-diphosphate:ADP delta2-isopentenyltransferase, encoded by WP_000764711.1 or SA15_RS14330.

Subsystem: Zeatin biosynthesis